One subsystem of Path2Models BMID000000141875, a genome-scale metabolic model of Pseudomonas putida (strain KT2440): 24 reactions and 35 genes.
The model assigns no subsystems; reactions are grouped by the KEGG pathway of their KEGG reaction, so a group may be only a fragment of its pathway. Arrows are two-way because the pipeline did not curate directions.

1. R03898, EC 4.2.1.35
   H2O + citraconate(2-) <=> D-erythro-3-methylmalate(2-)  (intracellular)
   Genes: PP_1985 or PP_1986
   KEGG R03898

2. (2R,3S)-3-methylmalate:NAD+ oxidoreductase, EC 1.1.1.85, 1.1.1.n5
   NADH(2-) + CO(2) + 2-oxobutanoate <=> D-erythro-3-methylmalate(2-) + NAD(+)  (intracellular)
   Genes: PP_1988
   KEGG R00994

3. L-leucine:NAD+ oxidoreductase (deaminating), EC 1.4.1.9
   H(+) + NADH(2-) + NH4(+) + 4-methyl-2-oxopentanoate <=> L-leucine zwitterion + H2O + NAD(+)  (intracellular)
   Genes: PP_4617 or PP_3511 or MetaCyc_GIXO_4704_MONOMER
   KEGG R01088

4. L-Leucine:2-oxoglutarate aminotransferase, EC 2.6.1.42, 2.6.1.6, 2.6.1.67
   4-methyl-2-oxopentanoate + L-glutamate <=> L-leucine zwitterion + 2-oxoglutarate  (intracellular)
   Genes: PP_3511 or PP_4617 or MetaCyc_GIXO_3587_MONOMER
   KEGG R01090

5. L-Valine:2-oxoglutarate aminotransferase, EC 2.6.1.42, 2.6.1.6
   3-methyl-2-oxobutanoate + L-glutamate <=> L-valine zwitterion + 2-oxoglutarate  (intracellular)
   Genes: PP_3511 or PP_1872 or PP_4617 or MetaCyc_GIXO_3587_MONOMER
   KEGG R01214

6. L-Isoleucine:2-oxoglutarate aminotransferase, EC 2.6.1.42, 2.6.1.67
   2-oxoglutarate + L-isoleucine zwitterion <=> (S)-3-methyl-2-oxovalerate + L-glutamate  (intracellular)
   Genes: PP_3511 or PP_4617 or MetaCyc_GIXO_3587_MONOMER
   KEGG R02199

7. (R)-2,3-Dihydroxy-3-methylpentanoate hydro-lyase, EC 4.2.1.9
   H2O + (S)-3-methyl-2-oxovalerate <=> (2R,3R)-2,3-dihydroxy-3-methylpentanoate  (intracellular)
   Genes: PP_5128 or MetaCyc_GIXO_5224_MONOMER
   KEGG R05070

8. (R)-2,3-Dihydroxy-3-methylpentanoate:NADP+ oxidoreductase (isomerizing), EC 1.1.1.86
   H(+) + (R)-3-hydroxy-3-methyl-2-oxopentanoate + NADPH <=> (2R,3R)-2,3-dihydroxy-3-methylpentanoate + NADP(+)  (intracellular)
   Genes: PP_4678
   KEGG R05068

9. (R)-2,3-Dihydroxy-3-methylbutanoate:NADP+ oxidoreductase (isomerizing), EC 1.1.1.86
   H(+) + 3-hydroxy-3-methyl-2-oxobutanoate + NADPH <=> NADP(+) + 2,3-dihydroxy-3-methylbutanoate  (intracellular)
   Genes: PP_4678
   KEGG R04440

10. 2,3-Dihydroxy-3-methylbutanoate hydro-lyase, EC 4.2.1.9
   2,3-dihydroxy-3-methylbutanoate <=> H2O + 3-methyl-2-oxobutanoate  (intracellular)
   Genes: PP_5128 or MetaCyc_GIXO_5224_MONOMER
   KEGG R01209, R04441

11. acetyl-CoA:3-methyl-2-oxobutanoate C-acetyltransferase (thioester-hydrolysing, carboxymethyl-forming), EC 2.3.3.13, 4.1.3.12
   H2O + acetyl-CoA(4-) + 3-methyl-2-oxobutanoate <=> H(+) + CoA + (2S)-2-isopropylmalate(2-)  (intracellular)
   Genes: PP_1025 or MetaCyc_GIXO_1057_MONOMER
   KEGG R01213

12. 2-Isopropylmalate hydro-lyase, EC 4.2.1.33
   (2S)-2-isopropylmalate(2-) <=> 2-isopropylmaleate(2-) + H2O  (intracellular)
   Genes: PP_1985 or PP_1986 or MetaCyc_GIXO_2043_MONOMER or MetaCyc_GIXO_2044_MONOMER
   KEGG R03968

13. 3-Isopropylmalate hydro-lyase, EC 4.2.1.33
   (2R,3S)-3-isopropylmalate(2-) <=> 2-isopropylmaleate(2-) + H2O  (intracellular)
   Genes: PP_1985 or PP_1986 or MetaCyc_GIXO_2043_MONOMER or MetaCyc_GIXO_2044_MONOMER
   KEGG R04001

14. L-Valine:pyruvate aminotransferase, EC 2.6.1.66
   3-methyl-2-oxobutanoate + L-alanine zwitterion <=> L-valine zwitterion + pyruvate  (intracellular)
   Genes: PP_1872 or PP_3511 or PP_4617
   KEGG R01215

15. pyruvate:2-oxobutanoate acetaldehydetransferase (decarboxylating), EC 2.2.1.6, 4.1.3.18
   H(+) + 2-oxobutanoate + pyruvate <=> (S)-2-hydroxy-2-ethyl-3-oxobutanoate + CO(2)  (intracellular)
   Genes: PP_1157 or PP_1394 or PP_3365 or PP_4679 or PP_4680 or MetaCyc_GIXO_1192_MONOMER or MetaCyc_GIXO_3441_MONOMER or MetaCyc_GIXO_4771_MONOMER or MetaCyc_GIXO_4772_MONOMER
   KEGG R08648

16. (S)-2-Aceto-2-hydroxybutanoate:NADP+ oxidoreductase (isomerizing), EC 1.1.1.86, 5.4.99.3
   (S)-2-hydroxy-2-ethyl-3-oxobutanoate <=> (R)-3-hydroxy-3-methyl-2-oxopentanoate  (intracellular)
   Genes: PP_4678
   KEGG R05069

17. pyruvate:pyruvate acetaldehydetransferase (decarboxylating), EC 2.2.1.6, 4.1.3.18
   H(+) + 2 pyruvate <=> CO(2) + 2-acetyllactate  (intracellular)
   Genes: PP_1157 or PP_1394 or PP_3365 or PP_4679 or PP_4680 or MetaCyc_GIXO_1192_MONOMER or MetaCyc_GIXO_3441_MONOMER or MetaCyc_GIXO_4771_MONOMER or MetaCyc_GIXO_4772_MONOMER
   KEGG R00006, R00226

18. 2-Acetolactate methylmutase, EC 1.1.1.86, 5.4.99.3
   3-hydroxy-3-methyl-2-oxobutanoate <=> 2-acetyllactate  (intracellular)
   Genes: PP_4678
   KEGG R03052, R05071

19. R01652, EC 1.1.1.85
   H(+) + (2S)-2-isopropyl-3-oxosuccinate(2-) <=> CO(2) + 4-methyl-2-oxopentanoate  (intracellular)
   Genes: PP_1988
   KEGG R01652

20. L-Valine:NAD+ oxidoreductase(deaminating), EC 1.4.1.23, 1.4.1.9
   H(+) + NADH(2-) + NH4(+) + 3-methyl-2-oxobutanoate <=> L-valine zwitterion + H2O + NAD(+)  (intracellular)
   Genes: PP_4617 or PP_1872 or PP_3511
   KEGG R01434

21. 3-Isopropylmalate:NAD+ oxidoreductase, EC 1.1.1.85
   H(+) + NADH(2-) + (2S)-2-isopropyl-3-oxosuccinate(2-) <=> NAD(+) + (2R,3S)-3-isopropylmalate(2-)  (intracellular)
   Genes: PP_1988 or MetaCyc_GIXO_2046_MONOMER
   KEGG R04426

22. L-Isoleucine:NAD+ oxidoreductase(deaminating), EC 1.4.1.9
   H2O + L-isoleucine zwitterion + NAD(+) <=> H(+) + NADH(2-) + NH4(+) + (S)-3-methyl-2-oxovalerate  (intracellular)
   Genes: PP_4617 or PP_3511
   KEGG R02196

23. L-threonine ammonia-lyase (2-oxobutanoate-forming), EC 4.3.1.19
   NH4(+) + 2-oxobutanoate <=> L-threonine zwitterion  (intracellular)
   Genes: PP_3191 or PP_3446 or PP_4430 or PP_5149 or MetaCyc_GIXO_307_MONOMER or MetaCyc_GIXO_1019_MONOMER or MetaCyc_GIXO_3006_MONOMER or MetaCyc_GIXO_3522_MONOMER or MetaCyc_GIXO_4510_MONOMER or MetaCyc_GIXO_5245_MONOMER
   KEGG R00996

24. (R)-2-Methylmalate hydro-lyase, EC 4.2.1.35
   H2O + citraconate(2-) <=> D-citramalate(2-)  (intracellular)
   Genes: PP_1985 or PP_1986
   KEGG R03896

Subsystem: Valine, leucine and isoleucine biosynthesis